KBase model GCF_000224005.2: Carotenoid biosynthesis
Organism: Marichromatium purpuratum 984
3 reactions and 2 genes.
The model file names no subsystems; reactions are grouped by the subsystem or pathway that their identifiers have in BiGG, VMH, KEGG or MetaCyc, so a group may be only a fragment of its pathway.

1. Geranylgeranyl-diphosphate:geranylgeranyl-diphosphate geranylgeranyltransferase (rxn01489_c0), EC 2.5.1.32, 2.5.1.99
   2 Geranylgeranyl diphosphate => PPi + H+ + Prephytoene diphosphate  (cytosol)
   Genes: MARPU_RS04945 and MARPU_RS13135
   KEGG R02065

2. prephytoene diphosphate:geranylgeranyl-diphosphate geranylgeranyltransferase (rxn02945_c0), EC 2.5.1.32
   Prephytoene diphosphate => PPi + H+ + 15-cis-Phytoene  (cytosol)
   Genes: MARPU_RS04945 and MARPU_RS13135
   KEGG R04218

3. prephytoene diphosphate:geranylgeranyl-diphosphate geranylgeranyltransferase (rxn05031_c0), EC 2.5.1.32
   Prephytoene diphosphate => PPi + H+ + Phytoene  (cytosol)
   Genes: MARPU_RS04945 and MARPU_RS13135
   KEGG R07270

Genes: MARPU_RS04945, MARPU_RS13135